Phenylalanine metabolism in Burkholderia cepacia GG4
Subsystem of AGORA2 Burkholderia cepacia GG4, a genome-scale metabolic model of Burkholderia cepacia GG4, version 2.01. It holds 21 reactions and 45 genes.

reaction | equation | compartment | EC | gene rule | PMID
L-Arogenate hydro-lyase | L-Arogenate + proton -> Carbon dioxide + Water + L-phenylalanine | cytosol | 4.2.1.51 | 1009846.3.111_14.peg | -
L-Phenylalanine,tetrahydrobiopterin:oxygen oxidoreductase | O2 + L-phenylalanine + 5,6,7,8-tetrahydrobiopterin -> 6,7-dihydrobiopterin + Water + L-tyrosine | cytosol | 1.14.16.1 | g.23290.CDS.764 | -
Phenylalanine Transaminase | 2-Oxoglutarate + L-phenylalanine <-> L-glutamate + keto-phenylpyruvate | cytosol | 2.6.1.1, 2.6.1.42, 2.6.1.5, 2.6.1.57, 2.6.1.58, 2.6.1.9 | 1009846.3.1121_21.peg or 1009846.3.119_21.peg or 1009846.3.1250_21.peg or 1009846.3.1264_16_21.peg or 1009846.3.1264_16_21.peg or 1009846.3.1327_16.peg or 1009846.3.2022_21.peg or 1009846.3.2679_21.peg or 1009846.3.3225_20.peg or 1009846.3.3350_21.peg or 1009846.3.3485_21.peg or 1009846.3.3718_21.peg or 1009846.3.4038_21.peg or 1009846.3.4106_21.peg or 1009846.3.4147_21.peg or 1009846.3.4522_21.peg or 1009846.3.4646_21.peg or 1009846.3.4740_21.peg or 1009846.3.4835_21.peg or 1009846.3.670_20.peg | -
Phenylpyruvate:Oxygen Oxidoreductase (Hydroxylating, Decarboxylating) | O2 + keto-phenylpyruvate -> 2-Hydroxyphenylacetate + Carbon dioxide | cytosol | 1.13.11.27 | (g.23290.CDS.4616 or g.23290.CDS.268 or g.23290.CDS.5942) or (g.23290.CDS.5942 or g.23290.CDS.268 or g.23290.CDS.4616) | -
L-Phenylalanine, Tetrahydrobiopterin:Oxygen Oxidoreductase (4-Hydroxylating) | O2 + L-phenylalanine + 5,6,7,8-tetrahydrobiopterin -> 4a-hydroxytetrahydrobiopterin + L-tyrosine | cytosol | - | g.23290.CDS.764 | -
L-Phenylalanine Carboxy-Lyase | proton + L-phenylalanine -> Carbon dioxide + 2-phenylethanamine | cytosol | 4.1.1.28, 4.1.1.53 | g.23290.CDS.5507 or g.23290.CDS.1860 | -
3-deoxy-D-arabino-heptulosonate 7-phosphate synthetase | D-Erythrose 4-phosphate + Water + Phosphoenolpyruvate -> 2-Dehydro-3-deoxy-D-arabino-heptonate 7-phosphate + hydrogenphosphate | cytosol | 4.1.2.15 | unknown genes and (g.23290.CDS.2018 or g.23290.CDS.5286) | -
3-dehydroquinate synthase | 2-Dehydro-3-deoxy-D-arabino-heptonate 7-phosphate -> 3-Dehydroquinate + hydrogenphosphate | cytosol | 4.2.3.4 | g.23290.CDS.3575 | -
3-dehydroquinate dehydratase, irreversible | 3-Dehydroquinate -> 3-Dehydroshikimate + Water | cytosol | 4.2.1.10 | g.23290.CDS.4914 or g.23290.CDS.3614 or g.23290.CDS.5975 | -
shikimate dehydrogenase | 3-Dehydroshikimate + proton + Nicotinamide adenine dinucleotide phosphate - reduced <-> Nicotinamide adenine dinucleotide phosphate + Shikimate | cytosol | 1.1.1.25 | (g.23290.CDS.4283 or g.23290.CDS.4807 or g.23290.CDS.3678) or g.23290.CDS.5996 | -
shikimate kinase | ATP + Shikimate -> ADP + proton + Shikimate 5-phosphate | cytosol | 2.7.1.71 | 1009846.3.3256_1.peg | -
3-phosphoshikimate 1-carboxyvinyltransferase | Phosphoenolpyruvate + Shikimate 5-phosphate <-> 5-O-(1-Carboxyvinyl)-3-phosphoshikimate + hydrogenphosphate | cytosol | 2.5.1.19 | 1009846.3.2582_23_6.peg or 1009846.3.2583_23_6.peg | -
chorismate synthase | 5-O-(1-Carboxyvinyl)-3-phosphoshikimate -> chorismate + hydrogenphosphate | cytosol | 4.2.3.5 | 1009846.3.2055_9.peg | -
chorismate mutase | chorismate -> Prephenate | cytosol | 5.4.99.5 | 1009846.3.2584_10_13.peg | -
L-arogenate:2-oxoglutarate aminotransferase | L-Arogenate + Oxaloacetate <-> L-aspartate + Prephenate | cytosol | 2.6.1.57 | 1009846.3.1121_21.peg or 1009846.3.119_21.peg or 1009846.3.1250_21.peg or 1009846.3.1264_16_21.peg or 1009846.3.1264_16_21.peg or 1009846.3.1327_16.peg or 1009846.3.2022_21.peg or 1009846.3.2679_21.peg or 1009846.3.3225_20.peg or 1009846.3.3350_21.peg or 1009846.3.3485_21.peg or 1009846.3.3718_21.peg or 1009846.3.4038_21.peg or 1009846.3.4106_21.peg or 1009846.3.4147_21.peg or 1009846.3.4522_21.peg or 1009846.3.4646_21.peg or 1009846.3.4740_21.peg or 1009846.3.4835_21.peg or 1009846.3.670_20.peg | -
prephenate dehydratase | proton + Prephenate -> Carbon dioxide + Water + keto-phenylpyruvate | cytosol | 4.2.1.51 | 1009846.3.111_14.peg or 1009846.3.2584_10_13.peg | -
4-hydroxy-2-oxopentanoate aldolase | 4-Hydroxy-2-oxopentanoate -> Acetaldehyde + Pyruvate | cytosol | 4.1.3.39 | (g.23290.CDS.4859 or g.23290.CDS.5150) or (g.23290.CDS.4859 or g.23290.CDS.5150) | -
Phenylacetaldehyde:NAD+ Oxidoreductase Phenylalanine Metabolism Styrene Degradation | Water + Nicotinamide adenine dinucleotide + phenylacetaldehyde -> 2 proton + Nicotinamide adenine dinucleotide - reduced + phenylacetate | cytosol | 1.2.1.5 | g.23290.CDS.3366 | -
Phenylacetate Coenzyme A Ligase | ATP + Coenzyme A + phenylacetate -> AMP + phenylacetyl-CoA(4-) + Diphosphate | cytosol | 6.2.1.30 | g.23290.CDS.5388 | -
predicted multicomponent oxygenase/reductase subunit for phenylacetic acid degradation | Water + O2 + phenylacetyl-CoA(4-) -> cis-dihydrodiol derivative of phenylacetyl-CoA | cytosol | 1.14.13.149 | - | -
Beta-ketoadipyl-CoA thiolase | Coenzyme A + cis-dihydrodiol derivative of phenylacetyl-CoA + Water -> Acetyl-CoA + 3-hydroxyadipyl-CoA | cytosol | 2.3.1.16 | - | -

Genes: 1009846.3.111_14.peg, 1009846.3.2584_10_13.peg, 1009846.3.2055_9.peg, g.23290.CDS.2018, g.23290.CDS.5286, g.23290.CDS.3575, g.23290.CDS.4914, g.23290.CDS.3614, g.23290.CDS.5975, g.23290.CDS.4859, g.23290.CDS.5150, 1009846.3.1121_21.peg, 1009846.3.119_21.peg, 1009846.3.1250_21.peg, 1009846.3.1264_16_21.peg, 1009846.3.1327_16.peg, 1009846.3.2022_21.peg, 1009846.3.2679_21.peg, 1009846.3.3225_20.peg, 1009846.3.3350_21.peg, 1009846.3.3485_21.peg, 1009846.3.3718_21.peg, 1009846.3.4038_21.peg, 1009846.3.4106_21.peg, 1009846.3.4147_21.peg, 1009846.3.4522_21.peg, 1009846.3.4646_21.peg, 1009846.3.4740_21.peg, 1009846.3.4835_21.peg, 1009846.3.670_20.peg, g.23290.CDS.5388, g.23290.CDS.764, g.23290.CDS.5507, g.23290.CDS.1860, g.23290.CDS.4616, g.23290.CDS.268, g.23290.CDS.5942, 1009846.3.2582_23_6.peg, 1009846.3.2583_23_6.peg, g.23290.CDS.4283, g.23290.CDS.4807, g.23290.CDS.3678, g.23290.CDS.5996, 1009846.3.3256_1.peg, g.23290.CDS.3366